AGORA2 Cutibacterium acnes HL063PA1: Aminosugar metabolism
Organism: Cutibacterium acnes HL063PA1
17 reactions and 24 genes.

reaction | equation | compartment | EC | gene rule | PMID
AHEXASE3: Hexosaminidase | N,N-diacetylchitobiose + Water ⇌ 2 N-acetyl-D-glucosamine | cytosol | 3.2.1.52 | HMPREF9611_RS05540 or HMPREF9611_RS04775 or HMPREF9611_RS10160 or WP_002519248.1 | -
CDPGHL: CDPglucose 4,6-hydro-lyase | CDPglucose → CDP-4-dehydro-6-deoxy-D-glucose + Water | cytosol | 4.2.1.45 | HMPREF9611_RS10155 or WP_002516243.1 | -
G4E: UDPglucosamine 4-epimerase | UDP-glucosamine ⇌ UDP-galactosamine | cytosol | - | HMPREF9611_RS08650 | -
UAGDP: UDP-N-Acetylglucosamine Diphosphorylase | N-Acetyl-D-glucosamine 1-phosphate + proton + UTP → Diphosphate + UDP-N-acetyl-alpha-D-glucosamine(2-) | cytosol | 2.7.7.23 | 765113.3.1011_5_4.peg or 765113.3.1734_5_4.peg | -
UAG2E: UDP-N-acetylglucosamine 2-epimerase | UDP-N-acetyl-alpha-D-glucosamine(2-) ⇌ UDP-N-acetyl-D-mannosamine | cytosol | 5.1.3.14 | HMPREF9611_RS08245 | -
UACMAMAT: beta-1,4-N-acetylmannosaminyltransferase | UDP-N-acetyl-D-mannosamine + Undecaprenyl diphospho N-acetyl-glucosamine ⇌ N-Acetyl-beta-D-mannosaminyl-1,4-N-acetyl-D- glucosaminyldiphosphoundecaprenol + proton + UDP | cytosol | 2.4.1.187 | - | -
UAG2EMA: UDP-N-acetyl-D-glucosamine 2-epimerase (Hydrolysis) | Water + UDP-N-acetyl-alpha-D-glucosamine(2-) ⇌ N-acetyl-D-mannosamine + proton + UDP | cytosol | 3.2.1.183, 5.1.3.14, 5.1.3.7 | HMPREF9611_RS08245 | -
ACNAMS: N-acetylneuraminate synthase | N-acetyl-D-mannosamine + Water + Phosphoenolpyruvate → N-acetylneuraminate + hydrogenphosphate | cytosol | 2.5.1.56, 4.1.3.19 | WP_002516822.1 | -
AMANK: N-Acetyl-D-Mannosamine Kinase | N-acetyl-D-mannosamine + ATP → N-acetyl-D-mannosamine 6-phosphate(2-) + ADP + proton | cytosol | 2.7.1.60 | HMPREF9611_RS08565 | -
ACNAM9PL: N-Acetylneuraminate 9-Phosphate Pyruvate-Lyase (Pyruvate-Phosphorylating) | N-acetyl-D-mannosamine 6-phosphate(2-) + Water + Phosphoenolpyruvate → N-Acetylneuraminate 9-phosphate + hydrogenphosphate | cytosol | 2.5.1.57 | WP_002516822.1 | -
AMANAPEr: N-acetylmannosamine 6-phosphate epimerase | N-acetyl-D-mannosamine 6-phosphate(2-) ⇌ N-acetyl-D-glucosamine 6-phosphate(2-) | cytosol | 5.1.3.9 | WP_002516270.1 or HMPREF9611_RS07535 or WP_002517172.1 or HMPREF9611_RS10900 | -
AGDC: N-Acetylglucosamine-6-Phosphate Deacetylase | N-acetyl-D-glucosamine 6-phosphate(2-) + Water → Acetate + D-Glucosamine 6-phosphate | cytosol | 3.5.1.25 | HMPREF9611_RS06680 or WP_002516723.1 | -
G6PDA: Glucosamine-6-Phosphate Deaminase | D-Glucosamine 6-phosphate + Water → D-Fructose 6-phosphate + Ammonium | cytosol | 3.5.99.6 | WP_002513215.1 or HMPREF9611_RS06720 | -
GF6PTA: Glutamine-Fructose-6-Phosphate Transaminase | D-Fructose 6-phosphate + L-glutamine → D-Glucosamine 6-phosphate + L-glutamate | cytosol | 2.6.1.16 | 765113.3.2332.peg | -
AMAPH: N-Acetyl-D-mannosamine 6-phosphate hydrolase | N-acetyl-D-mannosamine + hydrogenphosphate ⇌ N-acetyl-D-mannosamine 6-phosphate(2-) + Water | cytosol | - | WP_032497236.1 | -
UAG4E: UDP-N-Acetylglucosamine 4-Epimerase | UDP-N-acetyl-alpha-D-glucosamine(2-) ⇌ UDP-N-acetyl-D-galactosamine(2-) | cytosol | 5.1.3.7 | HMPREF9611_RS08650 | -
UAGCVT_r: UDP-N-acetylglucosamine 1-carboxyvinyltransferase (EC 2.5.1.7) | Phosphoenolpyruvate + UDP-N-acetyl-alpha-D-glucosamine(2-) ⇌ hydrogenphosphate + UDP-N-acetyl-3-O-(1-carboxyvinyl)-D-glucosamine | cytosol | 2.5.1.7 | WP_002516796.1 or HMPREF9611_RS01580 | -